Methane metabolism in Bifidobacteriaceae bacterium GH005
Subsystem of 2026092.4 (emmamglass/bacterialvaginosis_interactions), a genome-scale metabolic model of Bifidobacteriaceae bacterium GH005. It holds 3 reactions and 3 genes.
The model file names no subsystems; reactions are grouped by the subsystem or pathway that their identifiers have in BiGG, VMH, KEGG or MetaCyc, so a group may be only a fragment of its pathway.
The model names genes by KEGG entries, such as emt:CPZ25_004365. These are probably homologs, not this organism's own genes.

reaction | equation | compartment | EC | gene rule | PMID
rxn15964_c: 5,10-methylenetetrahydromethanopterin:glycine hydroxymethyltransferase | H4MPT + L-Serine <-> 5,10-Methylenetetrahydromethanopterin + H2O + Glycine | cytosol | 2.1.2.-, 2.1.2.1 | emt:CPZ25_004365 | -
rxn33380_c: carbon-monoxide,water:ferredoxin oxidoreductase | Reducedferredoxin + CO2 + 3 H+ <-> CO + Oxidizedferredoxin + H2O | cytosol | 1.2.7.4 | cthm:CFE_0172 | -
rxn31335_c: Fructose-Bisphosphate Aldolase, Putative | Glycerone-phosphate + Glyceraldehyde3-phosphate <-> D-fructose-1,6-bisphosphate | cytosol | 4.1.2.13 | gva:HMPREF0424_0114 | -